One subsystem of Klebsiella_aerogenes_MODEL (pavan-kumar-s/community_modelling), a genome-scale metabolic model of Klebsiella aerogenes: 6 reactions and 4 genes.
The model file names no subsystems; reactions are grouped by the subsystem or pathway that their identifiers have in BiGG, VMH, KEGG or MetaCyc, so a group may be only a fragment of its pathway.

1. galactarate hydro-lyase (5-dehydro-4-deoxy-D-glucarate-forming), EC 4.2.1.42
   D-Mucic acid -> H2O + 5-Dehydro-4-deoxy-D-glucarate  (cytosol)
   Genes: Klebsiella_aerogenes.CDS.2171
   Rhea 16006, 16008; KEGG R05608; MetaNetX MNXR99955

2. 5-Dehydro-4-deoxy-D-glucarate tartronate-semialdehyde-lyase, EC 4.1.2.20
   5-Dehydro-4-deoxy-D-glucarate <-> Pyruvate + Tartronate semialdehyde  (cytosol)
   Genes: Klebsiella_aerogenes.CDS.2170
   Rhea 27729; KEGG R02754; MetaNetX MNXR100219

3. rxn02346, EC 4.1.2.20
   Pyruvate + Tartronate semialdehyde <-> 2-Dehydro-3-deoxy-D-glucarate  (cytosol)
   Genes: Klebsiella_aerogenes.CDS.2170
   Rhea 10271; KEGG R03277; MetaNetX MNXR108070

4. D-glucarate hydro-lyase, EC 4.2.1.40
   D-Glucarate -> H2O + 2-Dehydro-3-deoxy-D-glucarate  (cytosol)
   Genes: Klebsiella_aerogenes.CDS.1727
   KEGG R08056; MetaNetX MNXR111637

5. L-ascorbate 6-phosphate lactonase, EC 3.1.1.-
   H2O + L-Ascorbate 6-phosphate -> 3-keto-L-gulonate-6-phosphate  (cytosol)
   Genes: Klebsiella_aerogenes.CDS.3303
   Rhea 28804, 28806; KEGG R07677; MetaNetX MNXR138067

6. D-Glucarate hydro-lyase, EC 4.2.1.40
   D-Glucarate -> H2O + 5-Dehydro-4-deoxy-D-glucarate  (cytosol)
   Genes: Klebsiella_aerogenes.CDS.1727
   Rhea 14576, 14574; KEGG R02752; MetaNetX MNXR100220

Subsystem: Ascorbate and aldarate metabolism